B_wexlerae (DriesClose/Validation-PaRMMoSaHN): inosine-5'-phosphate biosynthesis III
Organism: an organism or community that the file does not name
5 reactions and 4 genes.

1. N6-(1,2-dicarboxyethyl)AMP AMP-lyase (fumarate-forming) (rxn00800_c0), EC 4.3.2.2
   Adenylosuccinate ⇌ AMP + Fumarate  (cytosol)
   Genes: KMAKEL_15300

2. 1-(5'-Phosphoribosyl)-5-amino-4-(N-succinocarboxamide)-imidazole AMP-lyase (rxn03136_c0), EC 4.3.2.2
   SAICAR ⇌ H+ + Fumarate + AICAR  (cytosol)
   Genes: KMAKEL_15300

3. 5-carboxyamino-1-(5-phospho-D-ribosyl)imidazole carboxymutase (rxn05115_c0), EC 5.4.99.18
   5-phosphoribosyl-5-carboxyaminoimidazole ⇌ 5'-Phosphoribosyl-4-carboxy-5-aminoimidazole  (cytosol)
   Genes: KMAKEL_02020

4. 1-(5-Phosphoribosyl)-5-amino-4-carboxyimidazole:L-aspartate ligase (ADP-forming) (rxn03147_c0), EC 6.3.2.6
   ATP + L-Aspartate + 5'-Phosphoribosyl-4-carboxy-5-aminoimidazole → Phosphate + H+ + ADP + SAICAR  (cytosol)
   Genes: KMAKEL_20465

5. NCAIR synthetase and NCAIR mutase (rxn05229_c0)
   ATP + H2CO3 + AIR → Phosphate + H+ + ADP + 5'-Phosphoribosyl-4-carboxy-5-aminoimidazole  (cytosol)
   Genes: KMAKEL_02330